Mada106 (Talon-Jost/SynCom): glycine biosynthesis II
Organism: an organism or community that the file does not name
10 reactions and 8 genes.

1. pyruvate:NAD+ 2-oxidoreductase (CoA-acetylating), EC 1.2.4.1
   Pyruvate + NAD + CoA => CO2 + NADH + Acetyl-CoA  (cytosol)
   Genes: gnl_DSMZ_unitig_0_quiver_consensus_2817601_2816621 or gnl_DSMZ_unitig_0_quiver_consensus_1308890_1307505 or gnl_DSMZ_unitig_0_quiver_consensus_1313710_1312358 or gnl_DSMZ_unitig_0_quiver_consensus_2073599_2072214 or gnl_DSMZ_unitig_0_quiver_consensus_2342887_2341502
   KEGG R00209; MetaNetX MNXR102425

2. glycine synthase, EC 1.4.4.2
   NAD + Glycine + Tetrahydrofolate => CO2 + NH3 + NADH + 5-10-Methylenetetrahydrofolate  (cytosol)
   Genes: gnl_DSMZ_unitig_0_quiver_consensus_1539071_1541938 or gnl_DSMZ_unitig_0_quiver_consensus_1313710_1312358 or gnl_DSMZ_unitig_0_quiver_consensus_1315846_1316910 or gnl_DSMZ_unitig_0_quiver_consensus_2073599_2072214 or gnl_DSMZ_unitig_0_quiver_consensus_2342887_2341502
   KEGG R01221; MetaNetX MNXR100330

3. Dihydrolipoamide:NAD+ oxidoreductase, EC 1.8.1.4, 1.6.4.3
   NAD + Dihydrolipoamide <=> H+ + NADH + Lipoamide  (cytosol)
   Genes: gnl_DSMZ_unitig_0_quiver_consensus_1313710_1312358 or gnl_DSMZ_unitig_0_quiver_consensus_2073599_2072214 or gnl_DSMZ_unitig_0_quiver_consensus_2342887_2341502
   KEGG R01698; MetaNetX MNXR100066

4. 2-oxoadipate dehydrogenase complex, EC 1.2.4.2
   H+ + NAD + CoA + 2-Oxoadipate => CO2 + NADH + Glutaryl-CoA  (cytosol)
   Genes: gnl_DSMZ_unitig_0_quiver_consensus_804937_802310 or gnl_DSMZ_unitig_0_quiver_consensus_1313710_1312358 or gnl_DSMZ_unitig_0_quiver_consensus_2073599_2072214 or gnl_DSMZ_unitig_0_quiver_consensus_2342887_2341502
   KEGG R01933; MetaNetX MNXR94818

5. S-Aminomethyldihydrolipoylprotein:(6S)-tetrahydrofolate aminomethyltransferase (ammonia-forming), EC 2.1.2.10
   H2O + 5-10-Methenyltetrahydrofolate <=> H+ + 5-Formyltetrahydrofolate  (cytosol)
   Genes: gnl_DSMZ_unitig_0_quiver_consensus_1315846_1316910
   KEGG R02300; MetaNetX MNXR99614

6. 2-Oxoglutarate dehydrogenase complex, EC 1.2.4.2
   NAD + 2-Oxoglutarate + CoA => CO2 + NADH + Succinyl-CoA  (cytosol)
   Genes: gnl_DSMZ_unitig_0_quiver_consensus_804937_802310 or gnl_DSMZ_unitig_0_quiver_consensus_1313710_1312358 or gnl_DSMZ_unitig_0_quiver_consensus_2073599_2072214 or gnl_DSMZ_unitig_0_quiver_consensus_2342887_2341502
   KEGG R08549; MetaNetX MNXR95655

7. enzyme N6-(dihydrolipoyl)lysine:NAD+ oxidoreductase, EC 1.8.1.4, 1.6.4.3
   NAD + Dihydrolipoamide-E <=> H+ + NADH + Enzyme N6-(lipoyl)lysine  (cytosol)
   Genes: gnl_DSMZ_unitig_0_quiver_consensus_1313710_1312358 or gnl_DSMZ_unitig_0_quiver_consensus_2073599_2072214 or gnl_DSMZ_unitig_0_quiver_consensus_2342887_2341502

8. glycine:lipoylprotein oxidoreductase (decarboxylating and acceptor-aminomethylating), EC 1.4.4.2
   H+ + Glycine + Lipoylprotein <=> CO2 + S-Aminomethyldihydrolipoylprotein  (cytosol)
   Genes: gnl_DSMZ_unitig_0_quiver_consensus_1539071_1541938
   KEGG R03425; MetaNetX MNXR100067

9. S-aminomethyldihydrolipoylprotein:(6S)-tetrahydrofolate aminomethyltransferase (ammonia-forming), EC 2.1.2.10
   Tetrahydrofolate + S-Aminomethyldihydrolipoylprotein => NH3 + 5-10-Methylenetetrahydrofolate + Dihydrolipolprotein  (cytosol)
   Genes: gnl_DSMZ_unitig_0_quiver_consensus_1315846_1316910
   KEGG R04125; MetaNetX MNXR100068

10. dihydrolipoylprotein:NAD+ oxidoreductase, EC 1.8.1.4, 1.6.4.3
   NAD + Dihydrolipolprotein <=> H+ + NADH + Lipoylprotein  (cytosol)
   Genes: gnl_DSMZ_unitig_0_quiver_consensus_1313710_1312358 or gnl_DSMZ_unitig_0_quiver_consensus_2073599_2072214 or gnl_DSMZ_unitig_0_quiver_consensus_2342887_2341502
   KEGG R03815; MetaNetX MNXR100069